One subsystem of AGORA2 Pediococcus pentosaceus ATCC 25745, a genome-scale metabolic model of Pediococcus pentosaceus ATCC 25745, version 2.01: 5 reactions and 4 genes.
Reactions are grouped by the subsystem they have in other AGORA2 strains.

- H2O + Stachyose <=> D-Galactose + Raffinose in the cytoplasm. a-galactosidase (stachyose) (EC 3.2.1.22), encoded by g.647.peg.1154 or g.647.peg.1705.
- H2O + Raffinose => D-Galactose + Sucrose in the cytoplasm. Raffinose galactohydrolase (EC 3.2.1.22), encoded by g.647.peg.1705 or g.647.peg.1154.
- H2O + Sucrose => D-Fructose + D-glucose in the cytoplasm. sucrose hydrolyzing enzyme (EC 3.2.1.26), encoded by g.647.peg.1232.
- H2O + Raffinose => D-Fructose + Melibiose in the cytoplasm. raffinose hydrolyzing enzyme (EC 3.2.1.26), encoded by g.647.peg.1690.
- H2O + Melibiose => D-Galactose + D-glucose in the cytoplasm. a-galactosidase (melibiose) (EC 3.2.1.22), encoded by g.647.peg.1705 or g.647.peg.1154.

Genes: g.647.peg.1705, g.647.peg.1154, g.647.peg.1690, g.647.peg.1232

Subsystem: Plant polysaccharide degradation